One subsystem of modelPOA (euba/BacArena), a genome-scale metabolic model of Pseudomonas aeruginosa PAO1: 10 reactions and 17 genes.

reaction | equation | compartment | EC | gene rule | PMID
4-Aminobutanoate:2-oxoglutarate aminotransferase | 2-Oxoglutarate + 4-Aminobutanoate <-> L-Glutamate + Succinate semialdehyde | several | - | PA0266 | -
Cobalt-precorrin 3 + S-Adenosyl-L-methionine >=<Cobalt-precorrin 4 + S-Adenosyl-L-homocysteine | S-Adenosyl-L-methionine + Cobalt-precorrin 3 <-> Cobalt-precorrin 4 + S-Adenosyl-L-homocysteine | several | - | cobJ | -
MurAc(oyl-L-Ala-D-gamma-Glu-L-Lys-D-Ala-D-Ala)-diphospho-undecaprenol + UDP-N-acetyl-D-glucosamine >=< Undecaprenyl-diphospho-N-acetylmuramoyl-(N-acetylglucosamine)-L-alanyl-gamma-D-glutamyl-L-lysyl-D-alanyl-D-alanine + UDP | UDP-N-acetyl-D-glucosamine + MurAc(oyl-L-Ala-D-gamma-Glu-L-Lys-D-Ala-D-Ala)-diphospho-undecaprenol <-> H+ + Undecaprenyl-diphospho-N-acetylmuramoyl-(N-acetylglucosamine)-L-alanyl-gamma-D-glutamyl-L-lysyl-D-alanyl-D-alanine + UDP | several | - | murG | -
L-Aspartic acid:oxygen oxidoreductase (deaminating) | Oxygen + H2O + L-Aspartate -> NH4+ + H2O2 + Oxaloacetate | several | - | nadB | -
Mg-protoporphyrin IX magnesium-lyase | Magnesium + ATP + H2O + Protoporphyrin -> Orthophosphate + Magnesium protoporphyrin + H+ + ADP | several | - | PA2942 and PA2941 | -
L-lysine transport via ABC system | L-Lysine[e] + ATP + H2O -> Orthophosphate + L-Lysine + H+ + ADP | several | - | aotP and (aotM or aotQ) and aotJ | -
Adenosylcobyric acid:(R)-1-aminopropan-2-yl phosphate ligase | Adenosyl cobyrinate hexaamide + D-1-Aminopropan-2-ol O-phosphate + ATP -> Orthophosphate + 5 H+ + Adenosyl cobinamide phosphate + ADP | several | - | cobD or cobC | -
Cob(I)yrinate a,c diamide + ATP >=<Adenosyl cobyrinate a,c diamide + Pyrophosphate + Orthophosphate | Cob(I)yrinate a,c diamide + ATP + H2O -> Adenosyl cobyrinate a,c diamide + Orthophosphate + Pyrophosphate | several | - | cobO | -
Isochorismate pyruvate-hydrolase | H2O + Isochorismate -> 2,3-Dihydro-2,3-dihydroxybenzoate + Pyruvate | several | - | phzD2 or phzD1 | -
ATP:sulfate adenylyltransferase | H+ + Sulfate + ATP -> Pyrophosphate + Adenylylsulfate | several | - | cysD and cysN | -

Genes: PA0266, cobJ, murG, nadB, PA2942, PA2941, aotP, aotM, aotQ, aotJ, cobD, cobC, cobO, phzD2, phzD1, cysD, cysN

Subsystem: Lysine biosynthesis